Path2Models BMID000000140748: Dioxin degradation
Organism: Burkholderia pseudomallei MSHR346
2 reactions and 1 gene.
The model assigns no subsystems; reactions are grouped by the KEGG pathway of their KEGG reaction, so a group may be only a fragment of its pathway. Arrows are two-way because the pipeline did not curate directions.

1. acetaldehyde:NAD+ oxidoreductase (CoA-acetylating) (MNXR353_i), EC 1.2.1.10
   H(+) + NADH(2-) + acetyl-CoA(4-) <-> CoA + acetaldehyde + NAD(+)  (intracellular)
   Genes: MetaCyc_GHVQ_2249_MONOMER

2. 4-Oxalocrotonate carboxy-lyase (MNXR59375_i), EC 4.1.1.77
   H(+) + (3E)-2-oxohex-3-enedioate <-> CO(2) + 2-Hydroxy-2,4-pentadienoate  (intracellular)